AGORA2 Escherichia coli O26 H11 str CFSAN001629: Glycerophospholipid metabolism (part 2 of 2)
Organism: Escherichia coli O26 H11 str CFSAN001629
191 reactions and 30 genes.

- H2O + Phosphatidylglycerophosphate (14-methyl-hexadecanoyl, anteiso-C17) -> Phosphatidylglycerol (14-methyl-hexadecanoyl, anteiso-C17) + phosphate in the cytosol. anteisoheptadecanoyl-Phosphatidylglycerophosphate phosphohydrolase (EC 3.1.3.27), encoded by CFSAN001629_RS21565 or CFSAN001629_RS10570.
- CDP-1,2-dianteisoheptadecanoylglycerol (14-methyl-hexadecanoyl, anteiso-C17) + L-serine -> CMP + H+ + Phosphatidylserine (14-methyl-hexadecanoyl, anteiso-C17) in the cytosol. anteisoheptadecanoyl-CDPdiacylglycerol-serine O-phosphatidyltransferase (EC 2.7.8.8), encoded by CFSAN001629_RS00120.
- H+ + Phosphatidylserine (14-methyl-hexadecanoyl, anteiso-C17) -> CO2 + Phosphatidylethanolamine (14-methyl-hexadecanoyl, anteiso-C17) in the cytosol. anteisoheptadecanoyl-phosphatidylserine decarboxylase (EC 4.1.1.65), encoded by CFSAN001629_RS13345.
- Glycerol 3-phosphate + H+ + fa1coa,Iso-C14:0 CoA Isotetradecanoyl-CoA -> 1-isotetradecanoyl-sn-glycerol 3-phosphate (12-methyl-tridecanoyl, iso-C14) + CoA in the cytosol. isotetradecanoyl-glycerol-3-phosphate O-acyltransferase (EC 2.3.1.15), encoded by CFSAN001629_RS11875 or (CFSAN001629_RS15880 and CFSAN001629_RS26145).
- 1-isotetradecanoyl-sn-glycerol 3-phosphate (12-methyl-tridecanoyl, iso-C14) + fa1coa,Iso-C14:0 CoA Isotetradecanoyl-CoA -> CoA + H+ + 1,2-diisotetradecanoyl-sn-glycerol 3-phosphate (12-methyl-tridecanoyl, iso-C14) in the cytosol. isotetradecanoyl-1-acylglycerol-3-phosphate O-acyltransferase (EC 2.3.1.51), encoded by CFSAN001629_RS25960.
- CTP + H+ + 1,2-diisotetradecanoyl-sn-glycerol 3-phosphate (12-methyl-tridecanoyl, iso-C14) -> CDP-1,2-diisotetradecanoylglycerol (12-methyl-tridecanoyl, iso-C14) + Diphosphate in the cytosol. isotetradecanoyl-phosphatidate cytidylyltransferase (EC 2.7.7.41), encoded by CFSAN001629_RS25005 or CFSAN001629_RS17115.
- CDP-1,2-diisotetradecanoylglycerol (12-methyl-tridecanoyl, iso-C14) + Glycerol 3-phosphate -> CMP + H+ + Phosphatidylglycerophosphate (12-methyltridecanoyl, iso-C14) in the cytosol. isotetradecanoyl-CDPdiacylglycerolsn-glycerol-3-phosphate 3-phosphatidyltransferase (EC 2.7.8.5), encoded by CFSAN001629_RS17110 or CFSAN001629_RS04595.
- H2O + Phosphatidylglycerophosphate (12-methyltridecanoyl, iso-C14) -> Phosphatidylglycerol (12-methyltridecanoyl, iso-C14) + phosphate in the cytosol. isotetradecanoyl-Phosphatidylglycerophosphate phosphohydrolase (EC 3.1.3.27), encoded by CFSAN001629_RS21565 or CFSAN001629_RS10570.
- CDP-1,2-diisotetradecanoylglycerol (12-methyl-tridecanoyl, iso-C14) + L-serine -> CMP + H+ + Phosphatidylserine (12-methyl-tridecanoyl, iso-C14) in the cytosol. isotetradecanoyl-CDPdiacylglycerol-serine O-phosphatidyltransferase (EC 2.7.8.8), encoded by CFSAN001629_RS00120.
- H+ + Phosphatidylserine (12-methyl-tridecanoyl, iso-C14) -> CO2 + Phosphatidylethanolamine (12-methyl-tridecanoyl, iso-C14) in the cytosol. isotetradecanoyl-phosphatidylserine decarboxylase (EC 4.1.1.65), encoded by CFSAN001629_RS13345.
- Glycerol 3-phosphate + H+ + fa3coa,Iso-C15:0 CoA Isopentadecanoyl-CoA -> 1-isopentadecanoyl-sn-glycerol 3-phosphate (13-methyl-tetradecanoyl, iso-C15) + CoA in the cytosol. isopentadecanoyl-glycerol-3-phosphate O-acyltransferase (EC 2.3.1.15), encoded by CFSAN001629_RS11875 or (CFSAN001629_RS15880 and CFSAN001629_RS26145).
- 1-isopentadecanoyl-sn-glycerol 3-phosphate (13-methyl-tetradecanoyl, iso-C15) + fa3coa,Iso-C15:0 CoA Isopentadecanoyl-CoA -> CoA + H+ + 1,2-diisopentadecanoyl-sn-glycerol 3-phosphate (13-methyl-tetradecanoyl, iso-C15) in the cytosol. isopentadecanoyl-1-acylglycerol-3-phosphate O-acyltransferase (EC 2.3.1.51), encoded by CFSAN001629_RS25960.
- CTP + H+ + 1,2-diisopentadecanoyl-sn-glycerol 3-phosphate (13-methyl-tetradecanoyl, iso-C15) -> CDP-1,2-diisopentadecanoylglycerol (13-methyl-tetradecanoyl, iso-C15) + Diphosphate in the cytosol. isopentadecanoyl-phosphatidate cytidylyltransferase (EC 2.7.7.41), encoded by CFSAN001629_RS25005 or CFSAN001629_RS17115.
- CDP-1,2-diisopentadecanoylglycerol (13-methyl-tetradecanoyl, iso-C15) + Glycerol 3-phosphate -> CMP + H+ + Phosphatidylglycerophosphate (13-methyltetradecanoyl, iso-C15) in the cytosol. isopentadecanoyl-CDPdiacylglycerolsn-glycerol-3-phosphate 3-phosphatidyltransferase (EC 2.7.8.5), encoded by CFSAN001629_RS17110 or CFSAN001629_RS04595.
- H2O + Phosphatidylglycerophosphate (13-methyltetradecanoyl, iso-C15) -> Phosphatidylglycerol (13-methyltetradecanoyl, iso-C15) + phosphate in the cytosol. isopentadecanoyl-Phosphatidylglycerophosphate phosphohydrolase (EC 3.1.3.27), encoded by CFSAN001629_RS21565 or CFSAN001629_RS10570.
- CDP-1,2-diisopentadecanoylglycerol (13-methyl-tetradecanoyl, iso-C15) + L-serine -> CMP + H+ + Phosphatidylserine (13-methyl-tetradecanoyl, iso-C15) in the cytosol. isopentadecanoyl-CDPdiacylglycerol-serine O-phosphatidyltransferase (EC 2.7.8.8), encoded by CFSAN001629_RS00120.
- H+ + Phosphatidylserine (13-methyl-tetradecanoyl, iso-C15) -> CO2 + Phosphatidylethanolamine (13-methyl-tetradecanoyl, iso-C15) in the cytosol. isopentadecanoyl-phosphatidylserine decarboxylase (EC 4.1.1.65), encoded by CFSAN001629_RS13345.
- Glycerol 3-phosphate + H+ + fa6coa,Iso-C16:0 CoA Isohexadecanoyl-CoA -> 1-isohexadecanoyl-sn-glycerol 3-phosphate (14-methyl-pentadecanoyl, iso-C16) + CoA in the cytosol. isohexadecanoyl-glycerol-3-phosphate O-acyltransferase (EC 2.3.1.15), encoded by CFSAN001629_RS11875 or (CFSAN001629_RS15880 and CFSAN001629_RS26145).
- 1-isohexadecanoyl-sn-glycerol 3-phosphate (14-methyl-pentadecanoyl, iso-C16) + fa6coa,Iso-C16:0 CoA Isohexadecanoyl-CoA -> CoA + H+ + 1,2-diisohexadecanoyl-sn-glycerol 3-phosphate (14-methyl-pentadecanoyl, iso-C16) in the cytosol. isohexadecanoyl-1-acylglycerol-3-phosphate O-acyltransferase (EC 2.3.1.51), encoded by CFSAN001629_RS25960.
- CTP + H+ + 1,2-diisohexadecanoyl-sn-glycerol 3-phosphate (14-methyl-pentadecanoyl, iso-C16) -> CDP-1,2-diisohexadecanoylglycerol (14-methyl-pentadecanoyl, iso-C16) + Diphosphate in the cytosol. isohexadecanoyl-phosphatidate cytidylyltransferase (EC 2.7.7.41), encoded by CFSAN001629_RS25005 or CFSAN001629_RS17115.
- CDP-1,2-diisohexadecanoylglycerol (14-methyl-pentadecanoyl, iso-C16) + Glycerol 3-phosphate -> CMP + H+ + Phosphatidylglycerophosphate (14-methylpentadecanoyl, iso-C16) in the cytosol. isohexadecanoyl-CDPdiacylglycerolsn-glycerol-3-phosphate 3-phosphatidyltransferase (EC 2.7.8.5), encoded by CFSAN001629_RS04595 or CFSAN001629_RS17110.
- H2O + Phosphatidylglycerophosphate (14-methylpentadecanoyl, iso-C16) -> Phosphatidylglycerol (14-methylpentadecanoyl, iso-C16) + phosphate in the cytosol. isohexadecanoyl-Phosphatidylglycerophosphate phosphohydrolase (EC 3.1.3.27), encoded by CFSAN001629_RS21565 or CFSAN001629_RS10570.
- CDP-1,2-diisohexadecanoylglycerol (14-methyl-pentadecanoyl, iso-C16) + L-serine -> CMP + H+ + Phosphatidylserine (14-methyl-pentadecanoyl, iso-C16) in the cytosol. isohexadecanoyl-CDPdiacylglycerol-serine O-phosphatidyltransferase (EC 2.7.8.8), encoded by CFSAN001629_RS00120.
- H+ + Phosphatidylserine (14-methyl-pentadecanoyl, iso-C16) -> CO2 + Phosphatidylethanolamine (14-methyl-pentadecanoyl, iso-C16) in the cytosol. isohexadecanoyl-phosphatidylserine decarboxylase (EC 4.1.1.65), encoded by CFSAN001629_RS13345.
- Glycerol 3-phosphate + fa11coa, Iso-C17:0 CoA Isoheptadecanoyl-CoA -> 1-isoheptadecanoyl-sn-glycerol 3-phosphate (15-methyl-hexadecanoyl, iso-C17) + CoA in the cytosol. isoheptadecanoyl-glycerol-3-phosphate O-acyltransferase (EC 2.3.1.15), encoded by CFSAN001629_RS11875 or (CFSAN001629_RS26145 and CFSAN001629_RS15880).
- 1-isoheptadecanoyl-sn-glycerol 3-phosphate (15-methyl-hexadecanoyl, iso-C17) + fa11coa, Iso-C17:0 CoA Isoheptadecanoyl-CoA -> CoA + 1,2-diisoheptadecanoyl-sn-glycerol 3-phosphate (15-methyl-hexadecanoyl, iso-C17) in the cytosol. isoheptadecanoyl-1-acylglycerol-3-phosphate O-acyltransferase (EC 2.3.1.51), encoded by CFSAN001629_RS25960.
- CTP + H+ + 1,2-diisoheptadecanoyl-sn-glycerol 3-phosphate (15-methyl-hexadecanoyl, iso-C17) -> CDP-1,2-diisoheptadecanoylglycerol (15-methyl-hexadecanoyl, iso-C17) + Diphosphate in the cytosol. isoheptadecanoyl-phosphatidate cytidylyltransferase (EC 2.7.7.41), encoded by CFSAN001629_RS17115 or CFSAN001629_RS25005.
- CDP-1,2-diisoheptadecanoylglycerol (15-methyl-hexadecanoyl, iso-C17) + Glycerol 3-phosphate -> CMP + H+ + Phosphatidylglycerophosphate (15-methyl-hexadecanoyl, iso-C17) in the cytosol. isoheptadecanoyl-CDPdiacylglycerolsn-glycerol-3-phosphate 3-phosphatidyltransferase (EC 2.7.8.5), encoded by CFSAN001629_RS04595 or CFSAN001629_RS17110.
- H2O + Phosphatidylglycerophosphate (15-methyl-hexadecanoyl, iso-C17) -> Phosphatidylglycerol (15-methyl-hexadecanoyl, iso-C17) + phosphate in the cytosol. isoheptadecanoyl-Phosphatidylglycerophosphate phosphohydrolase (EC 3.1.3.27), encoded by CFSAN001629_RS21565 or CFSAN001629_RS10570.
- CDP-1,2-diisoheptadecanoylglycerol (15-methyl-hexadecanoyl, iso-C17) + L-serine -> CMP + H+ + Phosphatidylserine (15-methyl-hexadecanoyl, iso-C17) in the cytosol. isoheptadecanoyl-CDPdiacylglycerol-serine O-phosphatidyltransferase (EC 2.7.8.8), encoded by CFSAN001629_RS00120.
- H+ + Phosphatidylserine (15-methyl-hexadecanoyl, iso-C17) -> CO2 + Phosphatidylethanolamine (15-methyl-hexadecanoyl, iso-C17) in the cytosol. isoheptadecanoyl-phosphatidylserine decarboxylase (EC 4.1.1.65), encoded by CFSAN001629_RS13345.
- CTP + Glycerol 3-phosphate + H+ -> CDPglycerol + Diphosphate in the cytosol. glycerol-3-phosphate cytidylyltransferase (EC 2.7.7.39), encoded by CFSAN001629_RS06440.
- Glycerol 3-phosphate + NAD+ <-> Dihydroxyacetone phosphate + H+ + NADH in the cytosol. Glycerol-3-Phosphate Dehydrogenase (NAD) (EC 1.1.1.94), encoded by CFSAN001629_RS14470.
- Dihydroxyacetone phosphate + H2O -> glycerone + phosphate in the cytosol. Alkaline Phosphatase (EC 3.1.3.1), encoded by CFSAN001629_RS21390.
- Glycerol 3-phosphate + NADP+ -> Dihydroxyacetone phosphate + H+ + NADPH in the cytosol. glycerol-3-phosphate dehydrogenase (NADP) (EC 1.1.1.94), encoded by CFSAN001629_RS14470.
- Glycerol 3-phosphate + Ubiquinone-8 -> Dihydroxyacetone phosphate + Ubiquinol-8 in the cytosol. glycerol-3-phosphate dehydrogenase (ubiquinone-8) (EC 1.1.99.5), encoded by CFSAN001629_RS18350 or (CFSAN001629_RS05650 and CFSAN001629_RS05655).
- Glycerol 3-phosphate + Menaquinone 8 -> Dihydroxyacetone phosphate + Menaquinol 8 in the cytosol. glycerol-3-phosphate dehydrogenase (menaquinone-8) (EC 1.1.99.5), encoded by CFSAN001629_RS18350 or (CFSAN001629_RS05655 and CFSAN001629_RS05650).
- 2-Demethylmenaquinone 8 + Glycerol 3-phosphate -> 2-Demethylmenaquinol 8 + Dihydroxyacetone phosphate in the cytosol. glycerol-3-phosphate dehydrogenase (demethylmenaquinone-8) (EC 1.1.99.5), encoded by CFSAN001629_RS18350 or (CFSAN001629_RS05655 and CFSAN001629_RS05650).
- FAD + Glycerol 3-phosphate -> Dihydroxyacetone phosphate + FADH2 in the cytosol. glycerol 3 phosphate dehydrogenase FAD irreversible, encoded by CFSAN001629_RS05655 or CFSAN001629_RS18350 or CFSAN001629_RS05650.
- CDP-1,2-ditetradecanoylglycerol + L-serine -> CMP + H+ + phosphatidylserine (ditetradecanoyl, n-C14:0) in the cytosol. Phosphatidylserine syntase (n-C14:0) (EC 2.7.8.8), encoded by CFSAN001629_RS00120.
- H+ + phosphatidylserine (ditetradecanoyl, n-C14:0) -> CO2 + phosphatidylethanolamine (ditetradecanoyl, n-C14:0) in the cytosol. Phosphatidylserine decarboxylase (n-C14:0) (EC 4.1.1.65), encoded by CFSAN001629_RS13345.
- ATP + CoA + Pimelate -> AMP + Pimeloyl-CoA + Diphosphate in the cytosol. 6-carboxyhexanoate-CoA ligase (EC 6.2.1.14), no gene assigned.
- 1,2-Diacyl-sn-glycerol (didodecanoyl, n-C12:0) + ATP -> ADP + H+ + 1,2-didodecanoyl-sn-glycerol 3-phosphate in the cytosol. diacylglycerol kinase (n-C12:0) (EC 2.7.1.107), encoded by CFSAN001629_RS11870 or CFSAN001629_RS23265.
- 1,2-Diacyl-sn-glycerol (ditetradecanoyl, n-C14:0) + ATP -> ADP + H+ + 1,2-ditetradecanoyl-sn-glycerol 3-phosphate in the cytosol. diacylglycerol kinase (n-C14:0) (EC 2.7.1.107), encoded by CFSAN001629_RS23265 or CFSAN001629_RS11870.
- 1,2-Diacyl-sn-glycerol (ditetradec-7-enoyl, n-C14:1) + ATP -> ADP + H+ + 1,2-ditetradec-7-enoyl-sn-glycerol 3-phosphate in the cytosol. diacylglycerol kinase (n-C14:1) (EC 2.7.1.107), encoded by CFSAN001629_RS11870 or CFSAN001629_RS23265.
- 1,2-Diacyl-sn-glycerol (dihexadecanoyl, n-C16:0) + ATP -> ADP + H+ + 1,2-dihexadecanoyl-sn-glycerol 3-phosphate in the cytosol. diacylglycerol kinase (n-C16:0) (EC 2.7.1.107), encoded by CFSAN001629_RS23265 or CFSAN001629_RS11870.
- 1,2-Diacyl-sn-glycerol (dihexadec-9-enoyl, n-C16:1) + ATP -> ADP + H+ + 1,2-dihexadec-9-enoyl-sn-glycerol 3-phosphate in the cytosol. diacylglycerol kinase (n-C16:1) (EC 2.7.1.107), encoded by CFSAN001629_RS11870 or CFSAN001629_RS23265.
- 1,2-Diacyl-sn-glycerol (dioctadecanoyl, n-C18:0) + ATP -> ADP + H+ + 1,2-dioctadecanoyl-sn-glycerol 3-phosphate in the cytosol. diacylglycerol kinase (n-C18:0) (EC 2.7.1.107), encoded by CFSAN001629_RS11870 or CFSAN001629_RS23265.
- 1,2-Diacyl-sn-glycerol (dioctadec-11-enoyl, n-C18:1) + ATP -> ADP + H+ + 1,2-dioctadec-11-enoyl-sn-glycerol 3-phosphate in the cytosol. diacylglycerol kinase (n-C18:1) (EC 2.7.1.107), encoded by CFSAN001629_RS11870 or CFSAN001629_RS23265.
- sn-Glycero-3-phosphocholine + H2O -> Choline + Glycerol 3-phosphate + H+ in the cytosol. Glycerophosphodiester Phosphodiesterase (Glycerophosphocholine) (EC 3.1.4.2, 3.1.4.46), encoded by CFSAN001629_RS18235 or CFSAN001629_RS05640.
- 1,2-Dianteisoheptadecanoyl-sn-glycerol + ATP -> ADP + H+ + 1,2-dianteisoheptadecanoyl-sn-glycerol 3-phosphate (14-methyl-hexadecanoyl, anteiso-C17) in the cytosol. anteisoheptadecanoyl-Diacylglycerol kinase (EC 2.7.1.107), encoded by CFSAN001629_RS23265 or CFSAN001629_RS11870.
- 1,2-Dianteisopentadecanoyl-sn-glycerol + ATP -> ADP + H+ + 1,2-dianteisopentadecanoyl-sn-glycerol 3-phosphate (12-methyl-tetradecanoyl, anteiso-C15) in the cytosol. anteisopentadecanoyl-Diacylglycerol kinase (EC 2.7.1.107), encoded by CFSAN001629_RS23265 or CFSAN001629_RS11870.
- 1,2-Diisoheptadecanoyl-sn-glycerol + ATP -> ADP + H+ + 1,2-diisoheptadecanoyl-sn-glycerol 3-phosphate (15-methyl-hexadecanoyl, iso-C17) in the cytosol. isoheptadecanoyl-Diacylglycerol kinase (EC 2.7.1.107), encoded by CFSAN001629_RS23265 or CFSAN001629_RS11870.
- 1,2-Diisohexadecanoyl-sn-glycerol + ATP -> ADP + H+ + 1,2-diisohexadecanoyl-sn-glycerol 3-phosphate (14-methyl-pentadecanoyl, iso-C16) in the cytosol. isohexadecanoyl-Diacylglycerol kinase (EC 2.7.1.107), encoded by CFSAN001629_RS23265 or CFSAN001629_RS11870.
- 1,2-Diisopentadecanoyl-sn-glycerol + ATP -> ADP + H+ + 1,2-diisopentadecanoyl-sn-glycerol 3-phosphate (13-methyl-tetradecanoyl, iso-C15) in the cytosol. isopentadecanoyl-Diacylglycerol kinase (EC 2.7.1.107), encoded by CFSAN001629_RS23265 or CFSAN001629_RS11870.
- 1,2-Diisotetradecanoyl-sn-glycerol + ATP -> ADP + H+ + 1,2-diisotetradecanoyl-sn-glycerol 3-phosphate (12-methyl-tridecanoyl, iso-C14) in the cytosol. isotetradecanoyl-Diacylglycerol kinase (EC 2.7.1.107), encoded by CFSAN001629_RS23265 or CFSAN001629_RS11870.
- 1-Acyl-sn-glycero-3-phosphoethanolamine (n-C12:0) + H2O -> laurate + sn-Glycero-3-phosphoethanolamine + H+ in the cytosol. Lysophospholipase L1 (2-acylglycerophosphoethanolamine, n-C12:0) (EC 3.1.1.5), encoded by CFSAN001629_RS26490.
- sn-Glycero-3-phosphoethanolamine + H2O -> Ethanolamine + Glycerol 3-phosphate + H+ in the cytosol. Glycerophosphodiester phosphodiesterase (Glycerophosphoethanolamine) (EC 3.1.4.46), encoded by CFSAN001629_RS18235 or CFSAN001629_RS05640.
- 1-Acyl-sn-glycero-3-phosphoethanolamine (n-C14:0) + H2O -> sn-Glycero-3-phosphoethanolamine + H+ + tetradecanoate (n-C14:0) in the cytosol. Lysophospholipase L1 (2-acylglycerophosphoethanolamine, n-C14:0) (EC 3.1.1.5), encoded by CFSAN001629_RS26490.
- 1-Acyl-sn-glycero-3-phosphoethanolamine (n-C14:1) + H2O -> sn-Glycero-3-phosphoethanolamine + H+ + tetradecenoate (n-C14:1) in the cytosol. Lysophospholipase L1 (2-acylglycerophosphoethanolamine, n-C14:1) (EC 3.1.1.5), encoded by CFSAN001629_RS26490.
- 1-Acyl-sn-glycero-3-phosphoethanolamine (n-C16:0) + H2O -> sn-Glycero-3-phosphoethanolamine + H+ + Hexadecanoate (n-C16:0) in the cytosol. Lysophospholipase L1 (2-acylglycerophosphoethanolamine, n-C16:0) (EC 3.1.1.5), encoded by CFSAN001629_RS26490.
- 1-Acyl-sn-glycero-3-phosphoethanolamine (n-C16:1) + H2O -> sn-Glycero-3-phosphoethanolamine + H+ + Hexadecenoate (n-C16:1) in the cytosol. Lysophospholipase L1 (2-acylglycerophosphoethanolamine, n-C16:1) (EC 3.1.1.5), encoded by CFSAN001629_RS26490.
- 1-Acyl-sn-glycero-3-phosphoethanolamine (n-C18:0) + H2O -> sn-Glycero-3-phosphoethanolamine + H+ + octadecanoate (n-C18:0) in the cytosol. Lysophospholipase L1 (2-acylglycerophosphoethanolamine, n-C18:0) (EC 3.1.1.5), encoded by CFSAN001629_RS26490.
- 1-Acyl-sn-glycero-3-phosphoethanolamine (n-C18:1) + H2O -> sn-Glycero-3-phosphoethanolamine + H+ + octadecenoate (n-C18:1) in the cytosol. Lysophospholipase L1 (2-acylglycerophosphoethanolamine, n-C18:1) (EC 3.1.1.5), encoded by CFSAN001629_RS26490.
- 1-Acyl-sn-glycero-3-phosphoglycerol (n-C12:0) + H2O -> laurate + Glycerophosphoglycerol + H+ in the cytosol. Lysophospholipase L1 (2-acylglycerophosphoglycerol, n-C12:0) (EC 3.1.1.5), encoded by CFSAN001629_RS26490.
- Glycerophosphoglycerol + H2O -> Glycerol 3-phosphate + Glycerol + H+ in the cytosol. Glycerophosphodiester phosphodiesterase (Glycerophosphoglycerol) (EC 3.1.4.46), encoded by CFSAN001629_RS18235 or CFSAN001629_RS05640.
- 1-Acyl-sn-glycero-3-phosphoglycerol (n-C14:0) + H2O -> Glycerophosphoglycerol + H+ + tetradecanoate (n-C14:0) in the cytosol. Lysophospholipase L1 (2-acylglycerophosphoglycerol, n-C14:0) (EC 3.1.1.5), encoded by CFSAN001629_RS26490.
- 1-Acyl-sn-glycero-3-phosphoglycerol (n-C14:1) + H2O -> Glycerophosphoglycerol + H+ + tetradecenoate (n-C14:1) in the cytosol. Lysophospholipase L1 (2-acylglycerophosphoglycerol, n-C14:1) (EC 3.1.1.5), encoded by CFSAN001629_RS26490.
- 1-Acyl-sn-glycero-3-phosphoglycerol (n-C16:0) + H2O -> Glycerophosphoglycerol + H+ + Hexadecanoate (n-C16:0) in the cytosol. Lysophospholipase L1 (2-acylglycerophosphoglycerol, n-C16:0) (EC 3.1.1.5), encoded by CFSAN001629_RS26490.
- 1-Acyl-sn-glycero-3-phosphoglycerol (n-C16:1) + H2O -> Glycerophosphoglycerol + H+ + Hexadecenoate (n-C16:1) in the cytosol. Lysophospholipase L1 (2-acylglycerophosphoglycerol, n-C16:1) (EC 3.1.1.5), encoded by CFSAN001629_RS26490.
- 1-Acyl-sn-glycero-3-phosphoglycerol (n-C18:0) + H2O -> Glycerophosphoglycerol + H+ + octadecanoate (n-C18:0) in the cytosol. Lysophospholipase L1 (2-acylglycerophosphoglycerol, n-C18:0) (EC 3.1.1.5), encoded by CFSAN001629_RS26490.
- 1-Acyl-sn-glycero-3-phosphoglycerol (n-C18:1) + H2O -> Glycerophosphoglycerol + H+ + octadecenoate (n-C18:1) in the cytosol. Lysophospholipase L1 (2-acylglycerophosphoglycerol, n-C18:1) (EC 3.1.1.5), encoded by CFSAN001629_RS26490.
- 2-dodecanoyl-sn-glycerol 3-phosphate + H2O -> laurate + Glycerol 3-phosphate + 2 H+ in the cytosol. Lysophospholipase L2 (2-acylglycerophosphotidate, n-C12:0) (EC 3.1.1.5), encoded by CFSAN001629_RS26490.
- 2-tetradecanoyl-sn-glycerol 3-phosphate + H2O -> Glycerol 3-phosphate + 2 H+ + tetradecanoate (n-C14:0) in the cytosol. Lysophospholipase L2 (2-acylglycerophosphotidate, n-C14:0) (EC 3.1.1.5), encoded by CFSAN001629_RS26490.
- 2-tetradec-7-enoyl-sn-glycerol 3-phosphate + H2O -> Glycerol 3-phosphate + 2 H+ + tetradecenoate (n-C14:1) in the cytosol. Lysophospholipase L2 (2-acylglycerophosphotidate, n-C14:1) (EC 3.1.1.5), encoded by CFSAN001629_RS26490.
- 2-hexadecanoyl-sn-glycerol 3-phosphate + H2O -> Glycerol 3-phosphate + 2 H+ + Hexadecanoate (n-C16:0) in the cytosol. Lysophospholipase L2 (2-acylglycerophosphotidate, n-C16:0) (EC 3.1.1.5), encoded by CFSAN001629_RS26490.
- 2-hexadec-9-enoyl-sn-glycerol 3-phosphate + H2O -> Glycerol 3-phosphate + 2 H+ + Hexadecenoate (n-C16:1) in the cytosol. Lysophospholipase L2 (2-acylglycerophosphotidate, n-C16:1) (EC 3.1.1.5), encoded by CFSAN001629_RS26490.
- 2-octadecanoyl-sn-glycerol 3-phosphate + H2O -> Glycerol 3-phosphate + 2 H+ + octadecanoate (n-C18:0) in the cytosol. Lysophospholipase L2 (2-acylglycerophosphotidate, n-C18:0) (EC 3.1.1.5), encoded by CFSAN001629_RS26490.
- 2-octadec-11-enoyl-sn-glycerol 3-phosphate + H2O -> Glycerol 3-phosphate + 2 H+ + octadecenoate (n-C18:1) in the cytosol. Lysophospholipase L2 (2-acylglycerophosphotidate, n-C18:1) (EC 3.1.1.5), encoded by CFSAN001629_RS26490.
- 2-Acyl-sn-glycero-3-phosphoethanolamine (n-C12:0) + H2O -> laurate + sn-Glycero-3-phosphoethanolamine + H+ in the cytosol. Lysophospholipase L2 (2-acylglycerophosphoethanolamine, n-C12:0) (EC 3.1.1.5), encoded by CFSAN001629_RS26490.
- 2-Acyl-sn-glycero-3-phosphoethanolamine (n-C14:0) + H2O -> sn-Glycero-3-phosphoethanolamine + H+ + tetradecanoate (n-C14:0) in the cytosol. Lysophospholipase L2 (2-acylglycerophosphoethanolamine, n-C14:0) (EC 3.1.1.5), encoded by CFSAN001629_RS26490.
- 2-Acyl-sn-glycero-3-phosphoethanolamine (n-C14:1) + H2O -> sn-Glycero-3-phosphoethanolamine + H+ + tetradecenoate (n-C14:1) in the cytosol. Lysophospholipase L2 (2-acylglycerophosphoethanolamine, n-C14:1) (EC 3.1.1.5), encoded by CFSAN001629_RS26490.
- 2-Acyl-sn-glycero-3-phosphoethanolamine (n-C16:0) + H2O -> sn-Glycero-3-phosphoethanolamine + H+ + Hexadecanoate (n-C16:0) in the cytosol. Lysophospholipase L2 (2-acylglycerophosphoethanolamine, n-C16:0) (EC 3.1.1.5), encoded by CFSAN001629_RS26490.
- 2-Acyl-sn-glycero-3-phosphoethanolamine (n-C16:1) + H2O -> sn-Glycero-3-phosphoethanolamine + H+ + Hexadecenoate (n-C16:1) in the cytosol. Lysophospholipase L2 (2-acylglycerophosphoethanolamine, n-C16:1) (EC 3.1.1.5), encoded by CFSAN001629_RS26490.
- 2-Acyl-sn-glycero-3-phosphoethanolamine (n-C18:0) + H2O -> sn-Glycero-3-phosphoethanolamine + H+ + octadecanoate (n-C18:0) in the cytosol. Lysophospholipase L2 (2-acylglycerophosphoethanolamine, n-C18:0) (EC 3.1.1.5), encoded by CFSAN001629_RS26490.
- 2-Acyl-sn-glycero-3-phosphoethanolamine (n-C18:1) + H2O -> sn-Glycero-3-phosphoethanolamine + H+ + octadecenoate (n-C18:1) in the cytosol. Lysophospholipase L2 (2-acylglycerophosphoethanolamine, n-C18:1) (EC 3.1.1.5), encoded by CFSAN001629_RS26490.
- 2-Acyl-sn-glycero-3-phosphoglycerol (n-C12:0) + H2O -> laurate + Glycerophosphoglycerol + H+ in the cytosol. Lysophospholipase L2 (2-acylglycerophosphoglycerol, n-C12:0) (EC 3.1.1.5), encoded by CFSAN001629_RS26490.
- 2-Acyl-sn-glycero-3-phosphoglycerol (n-C14:0) + H2O -> Glycerophosphoglycerol + H+ + tetradecanoate (n-C14:0) in the cytosol. Lysophospholipase L2 (2-acylglycerophosphoglycerol, n-C14:0) (EC 3.1.1.5), encoded by CFSAN001629_RS26490.
- 2-Acyl-sn-glycero-3-phosphoglycerol (n-C14:1) + H2O -> Glycerophosphoglycerol + H+ + tetradecenoate (n-C14:1) in the cytosol. Lysophospholipase L2 (2-acylglycerophosphoglycerol, n-C14:1) (EC 3.1.1.5), encoded by CFSAN001629_RS26490.
- 2-Acyl-sn-glycero-3-phosphoglycerol (n-C16:0) + H2O -> Glycerophosphoglycerol + H+ + Hexadecanoate (n-C16:0) in the cytosol. Lysophospholipase L2 (2-acylglycerophosphoglycerol, n-C16:0) (EC 3.1.1.5), encoded by CFSAN001629_RS26490.
- 2-Acyl-sn-glycero-3-phosphoglycerol (n-C16:1) + H2O -> Glycerophosphoglycerol + H+ + Hexadecenoate (n-C16:1) in the cytosol. Lysophospholipase L2 (2-acylglycerophosphoglycerol, n-C16:1) (EC 3.1.1.5), encoded by CFSAN001629_RS26490.
- 2-Acyl-sn-glycero-3-phosphoglycerol (n-C18:0) + H2O -> Glycerophosphoglycerol + H+ + octadecanoate (n-C18:0) in the cytosol. Lysophospholipase L2 (2-acylglycerophosphoglycerol, n-C18:0) (EC 3.1.1.5), encoded by CFSAN001629_RS26490.
- 2-Acyl-sn-glycero-3-phosphoglycerol (n-C18:1) + H2O -> Glycerophosphoglycerol + H+ + octadecenoate (n-C18:1) in the cytosol. Lysophospholipase L2 (2-acylglycerophosphoglycerol, n-C18:1) (EC 3.1.1.5), encoded by CFSAN001629_RS26490.